Cardiolipin Biosynthesis CL(20:4(5Z,8Z,11Z,14Z)/20:3(11Z,14Z,17Z)/22:5(7Z,10Z,13Z,16Z,19Z)/18:4(6Z,9Z,12Z,15Z)) (SMP0333643)

Organism: Mus musculus
Category: Metabolite Pathway / Metabolic

Summary:
Cardiolipin (CL) is an important component of the inner mitochondrial membrane where it constitutes about 20% of the total lipid composition. It is essential for the optimal function of numerous enzymes that are involved in mitochondrial energy metabolism (Wikipedia). Cardiolipin biosynthesis occurs mainly in the mitochondria, but there also exists an alternative synthesis route for CDP-diacylglycerol that takes place in the endoplasmic reticulum. This second route may supplement this pathway. All membrane-localized enzymes are coloured dark green in the image. First, dihydroxyacetone phosphate (or glycerone phosphate) from glycolysis is used by the cytosolic enzyme glycerol-3-phosphate dehydrogenase [NAD(+)] to synthesize sn-glycerol 3-phosphate. Second, the mitochondrial outer membrane enzyme glycerol-3-phosphate acyltransferase esterifies an acyl-group to the sn-1 position of sn-glycerol 3-phosphate to form 1-acyl-sn-glycerol 3-phosphate (lysophosphatidic acid or LPA). Third, the enzyme 1-acyl-sn-glycerol-3-phosphate acyltransferase converts LPA into phosphatidic acid (PA or 1,2-diacyl-sn-glycerol 3-phosphate) by esterifying an acyl-group to the sn-2 position of the glycerol backbone. PA is then transferred to the inner mitochondrial membrane to continue cardiolipin synthesis. Fourth, magnesium-dependent phosphatidate cytidylyltransferase catalyzes the conversion of PA into CDP-diacylglycerol. Fifth, CDP-diacylglycerol--glycerol-3-phosphate 3-phosphatidyltransferase synthesizes phosphatidylglycerophosphate (PGP). Sixth, phosphatidylglycerophosphatase and protein-tyrosine phosphatase dephosphorylates PGP to form phosphatidylglycerol (PG). Last, cardiolipin synthase catalyzes the synthesis of cardiolipin by transferring a phosphatidyl group from a second CDP-diacylglycerol to PG. It requires a divalent metal cation cofactor.

References:
PMID 3027100, PMID 3755721, PMID 3015943, PMID 1721057, PMID 16682971, PMID 16141072